Pathway: Protein export - Shigella dysenteriae Sd197
KEGG pathway sdy03060
Organism: Shigella dysenteriae Sd197 (Prokaryotes > Bacteria > Enterobacteria > Shigella)
Derived from the reference map by orthology, which does not show that the pathway is active here.
Class: Genetic Information Processing > Folding, sorting and degradation

[Genes]
* prlA (SDY_3476): putative ATPase subunit of translocase [K03076]
* secE (SDY_3747): preprotein translocase [K03073]
* secG (SDY_3356): protein export - membrane protein [K03075]
* secD (SDY_0326): SecD [K03072]
* secF (SDY_0325): protein secretion, membrane protein [K03074]
* yajC (SDY_0327): conserved hypothetical protein [K03210]
* yidC (SDY_4188): 60 KD inner-membrane protein [K03217]
* secA (SDY_0128): preprotein translocase [K03070; EC 7.4.2.8]
* secB (SDY_4042): SecB [K03071]
* yacA (SDY_0127): conserved hypothetical protein [K13301]
* ffh (SDY_2784): GTP-binding export factor [K03106; EC 3.6.5.4]
* ftsY (SDY_3615): cell division membrane protein [K03110]
* SDY_3907: conserved hypothetical protein [K03116]
* SDY_3906: conserved hypothetical protein [K03117]
* yigU (SDY_3905): conserved hypothetical protein [K03118]
* ybeC (SDY_0549): conserved hypothetical protein [K03425]
* lepB (SDY_2809): leader peptidase [K03100; EC 3.4.21.89]
* lspA (SDY_0049): prolipoprotein signal peptidase [K03101; EC 3.4.23.36]
